A KEGG organism pathway
Organism: Polynucleobacter yangtzensis (Prokaryotes > Bacteria > Betaproteobacteria > Polynucleobacter)
The steps and any description are KEGG's general ones. This genome's genes are matched to them by orthology.

Reaction sequence 1
(1) Pyruvate => (S)-2-Acetolactate. (S)-2-Acetolactate + CO2 <=> 2 Pyruvate (R00226, EC 2.2.1.6). Catalysed by acetolactate synthase I/II/III large subunit: ilvB (PKF023_10630); acetolactate synthase I/III small subunit: ilvH (PKF023_10620).
(2) (S)-2-Acetolactate <=> 3-Hydroxy-3-methyl-2-oxobutanoic acid (R05071, EC 1.1.1.86). Catalysed by ketol-acid reductoisomerase: ilvC (PKF023_10610).
(3) 3-Hydroxy-3-methyl-2-oxobutanoic acid => (R)-2,3-Dihydroxy-3-methylbutanoate. (R)-2,3-Dihydroxy-3-methylbutanoate + NADP+ <=> 3-Hydroxy-3-methyl-2-oxobutanoic acid + NADPH + H+ (R04440, EC 1.1.1.86). Catalysed by ketol-acid reductoisomerase: ilvC.
* Alternative to steps 2-3: (S)-2-Acetolactate => (R)-2,3-Dihydroxy-3-methylbutanoate. (R)-2,3-Dihydroxy-3-methylbutanoate + NADP+ <=> (S)-2-Acetolactate + NADPH + H+ (R04439, EC 1.1.1.86). Catalysed by ketol-acid reductoisomerase: ilvC.
(4) (R)-2,3-Dihydroxy-3-methylbutanoate => 3-Methyl-2-oxobutanoic acid. (R)-2,3-Dihydroxy-3-methylbutanoate <=> 3-Methyl-2-oxobutanoic acid + H2O (R04441, EC 4.2.1.9). Catalysed by dihydroxy-acid dehydratase: ilvD_2 (PKF023_12430).
(5) 3-Methyl-2-oxobutanoic acid <=> L-Valine. L-Valine + 2-Oxoglutarate <=> 3-Methyl-2-oxobutanoic acid + L-Glutamate (R01214, EC 2.6.1.42). Catalysed by branched-chain amino acid aminotransferase: PKF023_03520, ilvE (PKF023_16620).
(6) New starting compound: 2-Oxobutanoate => (S)-2-Aceto-2-hydroxybutanoate. Pyruvate + 2-Oxobutanoate <=> (S)-2-Aceto-2-hydroxybutanoate + CO2 (R08648, EC 2.2.1.6). Catalysed by acetolactate synthase I/II/III large subunit: ilvB; acetolactate synthase I/III small subunit: ilvH.
(7) (S)-2-Aceto-2-hydroxybutanoate <=> (R)-3-Hydroxy-3-methyl-2-oxopentanoate (R05069, EC 1.1.1.86). Catalysed by ketol-acid reductoisomerase: ilvC.
(8) (R)-3-Hydroxy-3-methyl-2-oxopentanoate => (R)-2,3-Dihydroxy-3-methylpentanoate. (R)-2,3-Dihydroxy-3-methylpentanoate + NADP+ <=> (R)-3-Hydroxy-3-methyl-2-oxopentanoate + NADPH + H+ (R05068, EC 1.1.1.86). Catalysed by ketol-acid reductoisomerase: ilvC.
(9) (R)-2,3-Dihydroxy-3-methylpentanoate => (S)-3-Methyl-2-oxopentanoic acid. (R)-2,3-Dihydroxy-3-methylpentanoate <=> (S)-3-Methyl-2-oxopentanoic acid + H2O (R05070, EC 4.2.1.9). Catalysed by dihydroxy-acid dehydratase: ilvD_2.
(10) (S)-3-Methyl-2-oxopentanoic acid <=> L-Isoleucine. L-Isoleucine + 2-Oxoglutarate <=> (S)-3-Methyl-2-oxopentanoic acid + L-Glutamate (R02199, EC 2.6.1.42). Catalysed by branched-chain amino acid aminotransferase: PKF023_03520, ilvE.

Reaction sequence 2
(1) Oxaloacetate + Acetyl-CoA => Citrate. Citrate + CoA <=> Acetyl-CoA + H2O + Oxaloacetate (R00351, EC 2.3.3.1). Catalysed by citrate synthase: gltA (PKF023_08010), PKF023_08970.
(2) Citrate => Isocitrate. Citrate <=> cis-Aconitate + H2O (R01325, EC 4.2.1.3). Catalysed by aconitate hydratase 2 / 2-methylisocitrate dehydratase: acnB (PKF023_09750). Then: Isocitrate <=> cis-Aconitate + H2O (R01900, EC 4.2.1.3). Catalysed by aconitate hydratase 2 / 2-methylisocitrate dehydratase: acnB. Alternatively: Citrate <=> Isocitrate (R01324, EC 4.2.1.3). Catalysed by aconitate hydratase 2 / 2-methylisocitrate dehydratase: acnB.
(3) Isocitrate => 2-Oxoglutarate. Isocitrate + NADP+ <=> Oxalosuccinate + NADPH + H+ (R01899, EC 1.1.1.42). Catalysed by isocitrate dehydrogenase: icd2 (PKF023_04140). Then: Oxalosuccinate <=> 2-Oxoglutarate + CO2 (R00268, EC 1.1.1.42). Catalysed by isocitrate dehydrogenase: icd2. Alternatively: Isocitrate + NADP+ <=> 2-Oxoglutarate + CO2 + NADPH + H+ (R00267, EC 1.1.1.42). Catalysed by isocitrate dehydrogenase: icd2.

Reaction sequence 3
(1) L-Glutamate => N-Acetyl-L-glutamate. Acetyl-CoA + L-Glutamate <=> CoA + N-Acetyl-L-glutamate (R00259, EC 2.3.1.1). Catalysed by glutamate N-acetyltransferase / amino-acid N-acetyltransferase: argJ (PKF023_01870); amino-acid N-acetyltransferase: argA (PKF023_07560).
(2) N-Acetyl-L-glutamate => N-Acetyl-L-glutamate 5-phosphate. ATP + N-Acetyl-L-glutamate <=> ADP + N-Acetyl-L-glutamate 5-phosphate (R02649, EC 2.7.2.8). Catalysed by acetylglutamate kinase: argB (PKF023_18660).
(3) N-Acetyl-L-glutamate 5-phosphate => N-Acetyl-L-glutamate 5-semialdehyde. N-Acetyl-L-glutamate 5-semialdehyde + Orthophosphate + NADP+ <=> N-Acetyl-L-glutamate 5-phosphate + NADPH + H+ (R03443, EC 1.2.1.38). Catalysed by N-acetyl-gamma-glutamyl-phosphate reductase: argC (PKF023_17380).
(4) N-Acetyl-L-glutamate 5-semialdehyde => N-Acetylornithine. N-Acetylornithine + 2-Oxoglutarate <=> N-Acetyl-L-glutamate 5-semialdehyde + L-Glutamate (R02283, EC 2.6.1.11). Catalysed by acetylornithine/N-succinyldiaminopimelate aminotransferase: argD (PKF023_15750).
(5) N-Acetylornithine => L-Ornithine. N-Acetylornithine + L-Glutamate <=> L-Ornithine + N-Acetyl-L-glutamate (R02282, EC 2.3.1.35). Catalysed by glutamate N-acetyltransferase / amino-acid N-acetyltransferase: argJ.

Reaction sequence 4
(1) 3-Methyl-2-oxobutanoic acid + Acetyl-CoA => alpha-Isopropylmalate. alpha-Isopropylmalate + CoA <=> Acetyl-CoA + 3-Methyl-2-oxobutanoic acid + H2O (R01213, EC 2.3.3.13). Catalysed by 2-isopropylmalate synthase: leuA (PKF023_10580).
(2) alpha-Isopropylmalate => (2R,3S)-3-Isopropylmalate. alpha-Isopropylmalate <=> 2-Isopropylmaleate + H2O (R03968, EC 4.2.1.33). Catalysed by 3-isopropylmalate/(R)-2-methylmalate dehydratase large subunit: leuC (PKF023_08020); 3-isopropylmalate/(R)-2-methylmalate dehydratase small subunit: leuD (PKF023_08040). Then: (2R,3S)-3-Isopropylmalate <=> 2-Isopropylmaleate + H2O (R04001, EC 4.2.1.33). Catalysed by 3-isopropylmalate/(R)-2-methylmalate dehydratase large subunit: leuC; 3-isopropylmalate/(R)-2-methylmalate dehydratase small subunit: leuD.
(3) (2R,3S)-3-Isopropylmalate => 4-Methyl-2-oxopentanoate. (2R,3S)-3-Isopropylmalate + NAD+ <=> (2S)-2-Isopropyl-3-oxosuccinate + NADH + H+ (R04426, EC 1.1.1.85). Catalysed by 3-isopropylmalate dehydrogenase: leuB (PKF023_08050). Then: 4-Methyl-2-oxopentanoate + CO2 <=> (2S)-2-Isopropyl-3-oxosuccinate (R01652). Non-enzymatic.

Reaction sequence 5 (genes listed for only part of it)
(1) Pyruvate => (R)-2-Methylmalate. Reaction R07399. No gene is listed for this step.
(2) (R)-2-Methylmalate => 2-Methylmaleate. (R)-2-Methylmalate <=> 2-Methylmaleate + H2O (R03896, EC 4.2.1.35). Catalysed by 3-isopropylmalate/(R)-2-methylmalate dehydratase large subunit: leuC; 3-isopropylmalate/(R)-2-methylmalate dehydratase small subunit: leuD.
(3) 2-Methylmaleate => D-erythro-3-Methylmalate. 2-Methylmaleate + H2O <=> D-erythro-3-Methylmalate (R03898, EC 4.2.1.35). Catalysed by 3-isopropylmalate/(R)-2-methylmalate dehydratase large subunit: leuC; 3-isopropylmalate/(R)-2-methylmalate dehydratase small subunit: leuD.
(4) D-erythro-3-Methylmalate => 2-Oxobutanoate. 2-Oxobutanoate + CO2 + NADH + H+ <=> D-erythro-3-Methylmalate + NAD+ (R00994, EC 1.1.1.85). Catalysed by 3-isopropylmalate dehydrogenase: leuB.

Further reactions
* L-Aspartate => 4-Phospho-L-aspartate. ATP + L-Aspartate <=> ADP + 4-Phospho-L-aspartate (R00480, EC 2.7.2.4). Catalysed by aspartate kinase: ask (PKF023_08920).
* 4-Phospho-L-aspartate => L-Aspartate 4-semialdehyde. L-Aspartate 4-semialdehyde + Orthophosphate + NADP+ <=> 4-Phospho-L-aspartate + NADPH + H+ (R02291, EC 1.2.1.11). Catalysed by aspartate-semialdehyde dehydrogenase: asd (PKF023_08060).
* 2-Oxoglutarate <=> L-Glutamate. L-Alanine + 2-Oxoglutarate <=> Pyruvate + L-Glutamate (R00258, EC 2.6.1.2). Catalysed by alanine-synthesizing transaminase: PKF023_04850.
* 2-Oxoglutarate => Succinyl-CoA. 2-Oxoglutarate + CoA + NAD+ <=> Succinyl-CoA + CO2 + NADH + H+ (R08549, EC 1.2.1.105). Catalysed by 2-oxoglutarate dehydrogenase E1 component: sucA (PKF023_08700); dihydrolipoyl dehydrogenase: lpd (PKF023_07740), odhL (PKF023_08720); 2-oxoglutarate dehydrogenase E2 component (dihydrolipoamide succinyltransferase): sucB (PKF023_08710).
* 2-Oxoadipate => Glutaryl-CoA. 2-Oxoadipate + CoA + NAD+ <=> Glutaryl-CoA + CO2 + NADH + H+ (R01933, EC 1.2.1.-). Catalysed by dihydrolipoyl dehydrogenase: lpd, odhL; 2-oxoglutarate dehydrogenase E2 component (dihydrolipoamide succinyltransferase): sucB.
* Pyruvate => Acetyl-CoA. Pyruvate + CoA + NAD+ <=> Acetyl-CoA + CO2 + NADH + H+ (R00209, EC 1.2.1.104). Catalysed by pyruvate dehydrogenase E1 component: aceE (PKF023_07720); dihydrolipoyl dehydrogenase: lpd, odhL; pyruvate dehydrogenase E2 component (dihydrolipoyllysine-residue acetyltransferase): pdhB (PKF023_07730).
* 3-Methyl-2-oxobutanoic acid => 2-Methylpropanoyl-CoA. 3-Methyl-2-oxobutanoic acid + CoA + NAD+ <=> 2-Methylpropanoyl-CoA + CO2 + NADH + H+ (R01210, EC 1.2.1.25). Catalysed by dihydrolipoyl dehydrogenase: lpd, odhL.
* 2-Oxobutanoate <=> (S)-2-Aminobutanoate. (S)-2-Aminobutanoate + 2-Oxoglutarate <=> 2-Oxobutanoate + L-Glutamate (R10991, EC 2.6.1.42). Catalysed by branched-chain amino acid aminotransferase: PKF023_03520, ilvE.
* (S)-3-Methyl-2-oxopentanoic acid => (S)-2-Methylbutanoyl-CoA. (S)-3-Methyl-2-oxopentanoic acid + CoA + NAD+ <=> (S)-2-Methylbutanoyl-CoA + CO2 + NADH + H+ (R03171, EC 1.2.1.25). Catalysed by dihydrolipoyl dehydrogenase: lpd, odhL.
* alpha-Isopropylmalate => (2R,3S)-3-Isopropylmalate. (2R,3S)-3-Isopropylmalate <=> alpha-Isopropylmalate (R10170, EC 4.2.1.33). Catalysed by 3-isopropylmalate/(R)-2-methylmalate dehydratase large subunit: leuC; 3-isopropylmalate/(R)-2-methylmalate dehydratase small subunit: leuD.
* (2R,3S)-3-Isopropylmalate => 4-Methyl-2-oxopentanoate. (2R,3S)-3-Isopropylmalate + NAD+ <=> 4-Methyl-2-oxopentanoate + CO2 + NADH + H+ (R10052, EC 1.1.1.85). Catalysed by 3-isopropylmalate dehydrogenase: leuB.
* 4-Methyl-2-oxopentanoate <=> L-Leucine. L-Leucine + 2-Oxoglutarate <=> 4-Methyl-2-oxopentanoate + L-Glutamate (R01090, EC 2.6.1.42). Catalysed by branched-chain amino acid aminotransferase: PKF023_03520, ilvE.
* 4-Methyl-2-oxopentanoate => 3-Methylbutanoyl-CoA. 4-Methyl-2-oxopentanoate + CoA + NAD+ <=> 3-Methylbutanoyl-CoA + CO2 + NADH + H+ (R01651, EC 1.2.1.25). Catalysed by dihydrolipoyl dehydrogenase: lpd, odhL.
* L-Alanine <=> Pyruvate. L-Alanine + Glyoxylate <=> Pyruvate + Glycine (R00369, EC 2.6.1.44). Catalysed by alanine-glyoxylate transaminase / serine-glyoxylate transaminase / serine-pyruvate transaminase: PKF023_13180.
* 2-(2'-Methylthio)ethylmalic acid <=> 3-(2'-Methylthio)ethylmalic acid (R08620, EC 4.2.1.170). Catalysed by 3-isopropylmalate/(R)-2-methylmalate dehydratase large subunit: leuC.
* Links 2-Oxo-5-methylthiopentanoic acid and Homomethionine. 2-Oxo-5-methylthiopentanoic acid + L-Amino acid <=> Homomethionine + 2-Oxo acid (R08622, EC 2.6.1.-). Catalysed by branched-chain amino acid aminotransferase: PKF023_03520, ilvE.
* 2-(3'-Methylthio)propylmalic acid <=> 3-(3'-Methylthio)propylmalic acid (R08624, EC 4.2.1.170). Catalysed by 3-isopropylmalate/(R)-2-methylmalate dehydratase large subunit: leuC.
* Links 2-Oxo-6-methylthiohexanoic acid and Dihomomethionine. 2-Oxo-6-methylthiohexanoic acid + L-Amino acid <=> Dihomomethionine + 2-Oxo acid (R08626, EC 2.6.1.-). Catalysed by branched-chain amino acid aminotransferase: PKF023_03520, ilvE.
* 2-(4'-Methylthio)butylmalic acid <=> 3-(4'-Methylthio)butylmalic acid (R08628, EC 4.2.1.170). Catalysed by 3-isopropylmalate/(R)-2-methylmalate dehydratase large subunit: leuC.
* 2-(5'-Methylthio)pentylmalic acid <=> 3-(5'-Methylthio)pentylmalic acid (R08634, EC 4.2.1.170). Catalysed by 3-isopropylmalate/(R)-2-methylmalate dehydratase large subunit: leuC.
* 2-(6'-Methylthio)hexylmalic acid <=> 3-(6'-Methylthio)hexylmalic acid (R08641, EC 4.2.1.170). Catalysed by 3-isopropylmalate/(R)-2-methylmalate dehydratase large subunit: leuC.
* 2-(7'-Methylthio)heptylmalic acid <=> 3-(7'-Methylthio)heptylmalic acid (R08645, EC 4.2.1.170). Catalysed by 3-isopropylmalate/(R)-2-methylmalate dehydratase large subunit: leuC.

The pathway described above: 2-Oxocarboxylic acid metabolism - Polynucleobacter yangtzensis
KEGG pathway pyt01210
Class: Pathway map

Modules complete in this genome
* Valine/isoleucine biosynthesis, pyruvate => valine / 2-oxobutanoate => isoleucine (M00019)
* Ornithine biosynthesis, glutamate => ornithine (M00028)
* Citrate cycle, first carbon oxidation, oxaloacetate => 2-oxoglutarate (M00010)
* Citrate cycle, second carbon oxidation, 2-oxoglutarate => oxaloacetate (M00011)
* Leucine biosynthesis, 2-oxoisovalerate => 2-oxoisocaproate (M00432)
* Pyruvate oxidation, pyruvate => acetyl-CoA (M00307)
